A KEGG organism pathway
Organism: Metarhizium brunneum (Eukaryotes > Fungi > Ascomycetes > Sordariomycetes)
Projected from a reference pathway through KEGG orthologs, so not all of it need apply to this organism.

[Reaction sequence 1]
(1) beta-D-Glucose 6-phosphate => D-Glucono-1,5-lactone 6-phosphate. beta-D-Glucose 6-phosphate + NADP+ <=> D-Glucono-1,5-lactone 6-phosphate + NADPH + H+ (R02736, EC 1.1.1.363, 1.1.1.49). Catalysed by glucose-6-phosphate 1-dehydrogenase: gsdA (26243349). Alternatively: beta-D-Glucose 6-phosphate + NAD+ <=> D-Glucono-1,5-lactone 6-phosphate + NADH + H+ (R10907, EC 1.1.1.363). Catalysed by glucose-6-phosphate 1-dehydrogenase: gsdA.
(2) D-Glucono-1,5-lactone 6-phosphate => 6-Phospho-D-gluconate. D-Glucono-1,5-lactone 6-phosphate + H2O <=> 6-Phospho-D-gluconate (R02035, EC 3.1.1.31). Catalysed by 6-phosphogluconolactonase: G6M90_00g013860 (26238580).
(3) 6-Phospho-D-gluconate => D-Ribulose 5-phosphate. 6-Phospho-D-gluconate + NADP+ <=> D-Ribulose 5-phosphate + CO2 + NADPH + H+ (R01528, EC 1.1.1.44). Catalysed by 6-phosphogluconate dehydrogenase: GND1 (26240979), 6PGD (26241269). Alternatively: 6-Phospho-D-gluconate + NAD+ <=> D-Ribulose 5-phosphate + CO2 + NADH + H+ (R10221, EC 1.1.1.343). Catalysed by 6-phosphogluconate dehydrogenase: GND1, 6PGD.
(4) D-Ribulose 5-phosphate <=> D-Xylulose 5-phosphate (R01529, EC 5.1.3.1). Catalysed by ribulose-phosphate 3-epimerase: RPE1 (26240686).
(5) From the product of step 3: D-Ribulose 5-phosphate <=> D-Ribose 5-phosphate. D-Ribose 5-phosphate <=> D-Ribulose 5-phosphate (R01056, EC 5.3.1.6). Catalysed by ribose 5-phosphate isomerase A: RKI1 (26241748); ribose 5-phosphate isomerase B: derI1 (26238891).
(6) D-Ribose 5-phosphate + D-Xylulose 5-phosphate <=> Sedoheptulose 7-phosphate + D-Glyceraldehyde 3-phosphate. Sedoheptulose 7-phosphate + D-Glyceraldehyde 3-phosphate <=> D-Ribose 5-phosphate + D-Xylulose 5-phosphate (R01641, EC 2.2.1.1). Catalysed by transketolase: TKT (26238851).
(7) Sedoheptulose 7-phosphate + D-Glyceraldehyde 3-phosphate <=> D-Erythrose 4-phosphate + D-Fructose 6-phosphate (R08575, EC 2.2.1.2). Catalysed by transaldolase: TALDO (26243037).
(8) D-Erythrose 4-phosphate + D-Xylulose 5-phosphate <=> D-Fructose 6-phosphate + D-Glyceraldehyde 3-phosphate. D-Fructose 6-phosphate + D-Glyceraldehyde 3-phosphate <=> D-Erythrose 4-phosphate + D-Xylulose 5-phosphate (R01067, EC 2.2.1.1). Catalysed by transketolase: TKT.
(9) D-Fructose 6-phosphate <=> alpha-D-Glucose 6-phosphate. alpha-D-Glucose 6-phosphate <=> D-Fructose 6-phosphate (R13199, EC 5.3.1.9). Catalysed by glucose-6-phosphate isomerase: pgi-1 (26246501).
(10) alpha-D-Glucose 6-phosphate <=> beta-D-Glucose 6-phosphate (R02739, EC 5.3.1.9). Catalysed by glucose-6-phosphate isomerase: pgi-1.

[Reaction sequence 2]
(1) alpha-D-Glucose => alpha-D-Glucose 6-phosphate. ATP + alpha-D-Glucose <=> ADP + alpha-D-Glucose 6-phosphate (R01786, EC 2.7.1.1). Catalysed by hexokinase: hxkA_1 (26239789), hxkA_2 (26240607), glkA (26243007).
(2) alpha-D-Glucose 6-phosphate <=> D-Fructose 6-phosphate. Reaction R13199 (pgi-1), as in step 9 of reaction sequence 1.
(3) D-Fructose 6-phosphate => D-Fructose 1,6-bisphosphate. ATP + D-Fructose 6-phosphate <=> ADP + D-Fructose 1,6-bisphosphate (R00756, EC 2.7.1.11). Catalysed by 6-phosphofructokinase 1: pfkA (26244699).
(4) D-Fructose 1,6-bisphosphate <=> Glycerone phosphate + D-Glyceraldehyde 3-phosphate (R01068, EC 4.1.2.13). Catalysed by fructose-bisphosphate aldolase, class II: fbaA (26243217).
(5) Glycerone phosphate <=> D-Glyceraldehyde 3-phosphate. D-Glyceraldehyde 3-phosphate <=> Glycerone phosphate (R01015, EC 5.3.1.1). Catalysed by triosephosphate isomerase (TIM): tpi-1 (26238377), G6M90_00g010710 (26238892).
(6) D-Glyceraldehyde 3-phosphate <=> 3-Phospho-D-glyceroyl phosphate. D-Glyceraldehyde 3-phosphate + Orthophosphate + NAD+ <=> 3-Phospho-D-glyceroyl phosphate + NADH + H+ (R01061, EC 1.2.1.12). Catalysed by glyceraldehyde 3-phosphate dehydrogenase (phosphorylating): GPD-1 (26242467).
(7) 3-Phospho-D-glyceroyl phosphate <=> 3-Phospho-D-glycerate. ATP + 3-Phospho-D-glycerate <=> ADP + 3-Phospho-D-glyceroyl phosphate (R01512, EC 2.7.2.3). Catalysed by phosphoglycerate kinase: pgk1 (26247653).
(8) 3-Phospho-D-glycerate <=> 2-Phospho-D-glycerate. 2-Phospho-D-glycerate <=> 3-Phospho-D-glycerate (R01518, EC 5.4.2.12). Catalysed by 2,3-bisphosphoglycerate-independent phosphoglycerate mutase: ipgm-1 (26240352).
(9) 2-Phospho-D-glycerate <=> Phosphoenolpyruvate. 2-Phospho-D-glycerate <=> Phosphoenolpyruvate + H2O (R00658, EC 4.2.1.11). Catalysed by enolase 1/2/3: emp-7 (26243265).
(10) Phosphoenolpyruvate => Pyruvate. ATP + Pyruvate <=> ADP + Phosphoenolpyruvate (R00200, EC 2.7.1.40). Catalysed by pyruvate kinase: pki1 (26241209).

[Reaction sequence 3]
(1) Acetyl-CoA + Oxaloacetate <=> Citrate. Citrate + CoA <=> Acetyl-CoA + H2O + Oxaloacetate (R00351, EC 2.3.3.1). Catalysed by citrate synthase: gltA (26237884), cit-1 (26239413).
(2) Citrate => Isocitrate. Citrate <=> cis-Aconitate + H2O (R01325, EC 4.2.1.3). Catalysed by aconitate hydratase: acoA (26240120). Then: Isocitrate <=> cis-Aconitate + H2O (R01900, EC 4.2.1.3). Catalysed by aconitate hydratase: acoA. Alternatively: Citrate <=> Isocitrate (R01324, EC 4.2.1.3). Catalysed by aconitate hydratase: acoA.
(3) Isocitrate => 2-Oxoglutarate. Isocitrate + NADP+ <=> Oxalosuccinate + NADPH + H+ (R01899, EC 1.1.1.42). Catalysed by isocitrate dehydrogenase: icdA (26241386). Then: Oxalosuccinate <=> 2-Oxoglutarate + CO2 (R00268, EC 1.1.1.42). Catalysed by isocitrate dehydrogenase: icdA. Alternatively: Isocitrate + NADP+ <=> 2-Oxoglutarate + CO2 + NADPH + H+ (R00267, EC 1.1.1.42). Catalysed by isocitrate dehydrogenase: icdA. Alternatively: Isocitrate + NAD+ <=> 2-Oxoglutarate + CO2 + NADH + H+ (R00709, EC 1.1.1.41). Catalysed by isocitrate dehydrogenase (NAD+): idh2 (26239320), IDH1 (26245356).
(4) 2-Oxoglutarate + Enzyme N6-(lipoyl)lysine => [Dihydrolipoyllysine-residue succinyltransferase] S-succinyldihydrolipoyllysine. 2-Oxoglutarate + Thiamin diphosphate <=> 3-Carboxy-1-hydroxypropyl-ThPP + CO2 (R00621, EC 1.2.4.2). Catalysed by 2-oxoglutarate dehydrogenase E1 component: KGD1 (26239148). Then: 3-Carboxy-1-hydroxypropyl-ThPP + Enzyme N6-(lipoyl)lysine <=> [Dihydrolipoyllysine-residue succinyltransferase] S-succinyldihydrolipoyllysine + Thiamin diphosphate (R03316, EC 1.2.4.2). Catalysed by 2-oxoglutarate dehydrogenase E1 component: KGD1. Alternatively: 2-Oxoglutarate + Enzyme N6-(lipoyl)lysine <=> [Dihydrolipoyllysine-residue succinyltransferase] S-succinyldihydrolipoyllysine + CO2 (R01700, EC 1.2.4.2). Catalysed by 2-oxoglutarate dehydrogenase E1 component: KGD1.
(5) [Dihydrolipoyllysine-residue succinyltransferase] S-succinyldihydrolipoyllysine => Succinyl-CoA + Enzyme N6-(dihydrolipoyl)lysine. Succinyl-CoA + Enzyme N6-(dihydrolipoyl)lysine <=> CoA + [Dihydrolipoyllysine-residue succinyltransferase] S-succinyldihydrolipoyllysine (R02570, EC 2.3.1.61). Catalysed by 2-oxoglutarate dehydrogenase E2 component (dihydrolipoamide succinyltransferase): KGD2 (26240141).
(6) Enzyme N6-(dihydrolipoyl)lysine => Enzyme N6-(lipoyl)lysine. Enzyme N6-(dihydrolipoyl)lysine + NAD+ <=> Enzyme N6-(lipoyl)lysine + NADH + H+ (R07618, EC 1.8.1.4). Catalysed by dihydrolipoyl dehydrogenase: dld1 (26240159).
(7) Succinyl-CoA <=> Succinate. GTP + Succinate + CoA <=> GDP + Orthophosphate + Succinyl-CoA (R00432, EC 6.2.1.4). Catalysed by succinyl-CoA synthetase alpha subunit: tca-8 (26242025), G6M90_00g111290 (26243121); succinyl-CoA synthetase beta subunit: tca-9_0 (26241844), G6M90_00g111210 (26243128). Alternatively: ITP + Succinate + CoA <=> IDP + Orthophosphate + Succinyl-CoA (R00727, EC 6.2.1.4). Catalysed by succinyl-CoA synthetase alpha subunit: tca-8, G6M90_00g111290; succinyl-CoA synthetase beta subunit: tca-9_0, G6M90_00g111210.
(8) Succinate <=> Fumarate. Quinone + Succinate <=> Hydroquinone + Fumarate (R02164, EC 1.3.5.1). Catalysed by succinate dehydrogenase (ubiquinone) flavoprotein subunit: G6M90_00g012030 (26238763); succinate dehydrogenase (ubiquinone) iron-sulfur subunit: SDH2 (26246127); succinate dehydrogenase (ubiquinone) cytochrome b560 subunit: sdh3 (26247138); succinate dehydrogenase (ubiquinone) membrane anchor subunit: G6M90_00g092340 (26245346).
(9) Fumarate <=> (S)-Malate. (S)-Malate <=> Fumarate + H2O (R01082, EC 4.2.1.2). Catalysed by fumarate hydratase, class II: FUMR (26245620).
(10) (S)-Malate <=> Oxaloacetate. (S)-Malate + NAD+ <=> Oxaloacetate + NADH + H+ (R00342, EC 1.1.1.37). Catalysed by malate dehydrogenase: MDH1_0 (26238906), MDH1_1 (26242717).

[Reaction sequence 4]
(1) Propanoyl-CoA => Propenoyl-CoA. Propanoyl-CoA + Oxygen <=> Propenoyl-CoA + Hydrogen peroxide (R12356, EC 1.3.3.6). Catalysed by acyl-CoA oxidase: POX1 (26239905), ACX1 (26246966).
(2) Propenoyl-CoA => 3-Hydroxypropionyl-CoA. 3-Hydroxypropionyl-CoA <=> Propenoyl-CoA + H2O (R03045, EC 4.2.1.17, 4.2.1.-). Catalysed by enoyl-CoA hydratase: ECHS1 (26238473), G6M90_00g046290 (26242097); multifunctional beta-oxidation protein: fox-2 (26237537).
(3) 3-Hydroxypropionyl-CoA => 3-Hydroxypropanoate. 3-Hydroxypropanoate + CoA <=> 3-Hydroxypropionyl-CoA + H2O (R03158, EC 3.1.2.4). Catalysed by 3-hydroxyisobutyryl-CoA hydrolase: HIBCH (26245062).
(4) 3-Hydroxypropanoate => 3-Oxopropanoate. 3-Hydroxypropanoate + NAD+ <=> 3-Oxopropanoate + NADH + H+ (R01608, EC 1.1.1.59). Catalysed by 3-hydroxyisobutyrate/3-hydroxypropionate dehydrogenase: G6M90_00g018890 (26238095).
(5) 3-Oxopropanoate => Acetyl-CoA. 3-Oxopropanoate + CoA + NAD+ <=> Acetyl-CoA + CO2 + NADH + H+ (R00705, EC 1.2.1.18, 1.2.1.27). Catalysed by malonate-semialdehyde dehydrogenase (acetylating) / methylmalonate-semialdehyde dehydrogenase: Aldh6a1 (26240598). Alternatively: 3-Oxopropanoate + CoA + NADP+ <=> Acetyl-CoA + CO2 + NADPH + H+ (R00706, EC 1.2.1.18). Catalysed by malonate-semialdehyde dehydrogenase (acetylating) / methylmalonate-semialdehyde dehydrogenase: Aldh6a1.

[Reaction sequence 5]
(1) Acetyl-CoA + Oxaloacetate <=> Citrate. Reaction R00351 (gltA, cit-1), as in step 1 of reaction sequence 3.
(2) Citrate => cis-Aconitate. Reaction R01325 (acoA), as in step 2 of reaction sequence 3.
(3) cis-Aconitate => Isocitrate. Reaction R01900 (acoA), as in step 2 of reaction sequence 3.
(4) Isocitrate => Glyoxylate. Isocitrate <=> Succinate + Glyoxylate (R00479, EC 4.1.3.1). Catalysed by isocitrate/methylisocitrate lyase: ICL1 (26240399), mcl (26244355).
(5) Acetyl-CoA + Glyoxylate <=> (S)-Malate. (S)-Malate + CoA <=> Acetyl-CoA + H2O + Glyoxylate (R00472, EC 2.3.3.9). Catalysed by malate synthase: acu-9 (26245315).
(6) (S)-Malate <=> Oxaloacetate. Reaction R00342 (MDH1_0, MDH1_1), as in step 10 of reaction sequence 3.

[Reaction sequence 6]
(1) Glycine + Lipoylprotein <=> [Protein]-S8-aminomethyldihydrolipoyllysine + CO2 (R03425, EC 1.4.4.2). Catalysed by glycine cleavage system P protein (glycine dehydrogenase): gcvP (26244183).
(2) [Protein]-S8-aminomethyldihydrolipoyllysine + Tetrahydrofolate <=> Dihydrolipoylprotein + 5,10-Methylenetetrahydrofolate + Ammonia (R04125, EC 2.1.2.10). Catalysed by glycine cleavage system T protein (aminomethyltransferase): G6M90_00g098420 (26240925).
(3) Dihydrolipoylprotein => Lipoylprotein. Dihydrolipoylprotein + NAD+ <=> Lipoylprotein + NADH + H+ (R03815, EC 1.8.1.4). Catalysed by dihydrolipoyl dehydrogenase: dld1.
(4) From the substrate of step 2: Glycine + Tetrahydrofolate => Ammonia + 5,10-Methylenetetrahydrofolate. Glycine + Tetrahydrofolate + NAD+ <=> 5,10-Methylenetetrahydrofolate + Ammonia + CO2 + NADH + H+ (R01221, EC 1.4.1.27). Catalysed by glycine cleavage system P protein (glycine dehydrogenase): gcvP; dihydrolipoyl dehydrogenase: dld1; glycine cleavage system T protein (aminomethyltransferase): G6M90_00g098420; glycine cleavage system H protein: gcvH (26247036).

[Reaction sequence 7]
(1) 3-Phospho-D-glycerate => 3-Phosphonooxypyruvate. 3-Phospho-D-glycerate + NAD+ <=> 3-Phosphonooxypyruvate + NADH + H+ (R01513, EC 1.1.1.95). Catalysed by D-3-phosphoglycerate dehydrogenase / 2-oxoglutarate reductase: PGDH2 (26239699), SER33 (26241198).
(2) 3-Phosphonooxypyruvate => O-Phospho-L-serine. O-Phospho-L-serine + 2-Oxoglutarate <=> 3-Phosphonooxypyruvate + L-Glutamate (R04173, EC 2.6.1.52). Catalysed by phosphoserine aminotransferase: G6M90_00g005910 (26239357).
(3) O-Phospho-L-serine => L-Serine. O-Phospho-L-serine + H2O <=> L-Serine + Orthophosphate (R00582, EC 3.1.3.3). Catalysed by phosphoserine phosphatase: SER2 (26244681).

[Reaction sequence 8 (genes listed for only part of it)]
(1) CO2 + D-Ribulose 1,5-bisphosphate => 3-Phospho-D-glycerate. Reaction R00024. No gene is listed for this step.
(2) 3-Phospho-D-glycerate <=> 3-Phospho-D-glyceroyl phosphate. Reaction R01512 (pgk1), as in step 7 of reaction sequence 2.
(3) 3-Phospho-D-glyceroyl phosphate <=> D-Glyceraldehyde 3-phosphate. Reaction R01061 (GPD-1), as in step 6 of reaction sequence 2.
(4) D-Glyceraldehyde 3-phosphate <=> Glycerone phosphate. Reaction R01015 (tpi-1, G6M90_00g010710), as in step 5 of reaction sequence 2.
(5) D-Glyceraldehyde 3-phosphate + Glycerone phosphate <=> D-Fructose 1,6-bisphosphate. Reaction R01068 (fbaA), as in step 4 of reaction sequence 2.
(6) D-Fructose 1,6-bisphosphate => D-Fructose 6-phosphate. D-Fructose 1,6-bisphosphate + H2O <=> D-Fructose 6-phosphate + Orthophosphate (R00762, EC 3.1.3.11). Catalysed by fructose-1,6-bisphosphatase I: FBP1 (26239636).
(7) D-Fructose 6-phosphate + D-Glyceraldehyde 3-phosphate <=> D-Erythrose 4-phosphate + D-Xylulose 5-phosphate. Reaction R01067 (TKT), as in step 8 of reaction sequence 1.
(8) D-Erythrose 4-phosphate + Glycerone phosphate => Sedoheptulose 1,7-bisphosphate. Sedoheptulose 1,7-bisphosphate <=> Glycerone phosphate + D-Erythrose 4-phosphate (R01829, EC 4.1.2.13). Catalysed by fructose-bisphosphate aldolase, class II: fbaA.
(9) From the product of step 7: D-Erythrose 4-phosphate + D-Fructose 6-phosphate <=> Sedoheptulose 7-phosphate + D-Glyceraldehyde 3-phosphate. Reaction R08575 (TALDO), as in step 7 of reaction sequence 1.
(10) From the product of step 8: Sedoheptulose 1,7-bisphosphate => Sedoheptulose 7-phosphate. Sedoheptulose 1,7-bisphosphate + H2O <=> Sedoheptulose 7-phosphate + Orthophosphate (R01845, EC 3.1.3.37). Catalysed by sedoheptulose-bisphosphatase: SHB17 (26246056).
(11) Sedoheptulose 7-phosphate + D-Glyceraldehyde 3-phosphate <=> D-Ribose 5-phosphate + D-Xylulose 5-phosphate. Reaction R01641 (TKT), as in step 6 of reaction sequence 1.
(12) D-Ribose 5-phosphate <=> D-Ribulose 5-phosphate. Reaction R01056 (RKI1, derI1), as in step 5 of reaction sequence 1.
(13) From the product of step 11: D-Xylulose 5-phosphate <=> D-Ribulose 5-phosphate. Reaction R01529 (RPE1), as in step 4 of reaction sequence 1.
(14) D-Ribulose 5-phosphate => D-Ribulose 1,5-bisphosphate. Reaction R01523. No gene is listed for this step.

[Reaction sequence 9 (genes listed for only part of it)]
(1) D-Ribulose 1,5-bisphosphate => 2-Phosphoglycolate + 3-Phospho-D-glycerate. Reaction R03140. No gene is listed for this step.
(2) 2-Phosphoglycolate => Glycolate. Reaction R01334. No gene is listed for this step.
(3) Glycolate + Oxygen <=> Glyoxylate + Hydrogen peroxide (R00475, EC 1.1.3.15). Catalysed by (S)-2-hydroxy-acid oxidase: haox (26244039).
(4) Hydrogen peroxide => Oxygen. 2 Hydrogen peroxide <=> Oxygen + 2 H2O (R00009, EC 1.11.1.6). Catalysed by catalase: cat-3 (26238555), cta1 (26238646), CTA1 (26238900), CRPE (26239371), cat-1 (26241290), easC_2 (26246260), CAT1 (26247877).
(5) From the product of step 3: Glyoxylate + L-Glutamate => 2-Oxoglutarate + Glycine. Glycine + 2-Oxoglutarate <=> Glyoxylate + L-Glutamate (R00372, EC 2.6.1.44). Catalysed by alanine-glyoxylate transaminase / serine-glyoxylate transaminase / serine-pyruvate transaminase: AGX1 (26241928).
  Alternative to step 5: Glyoxylate => Glycine. L-Alanine + Glyoxylate <=> Pyruvate + Glycine (R00369, EC 2.6.1.44). Catalysed by alanine-glyoxylate transaminase / serine-glyoxylate transaminase / serine-pyruvate transaminase: AGX1.
(6) Glycine => L-Serine. 5,10-Methylenetetrahydrofolate + Glycine + H2O <=> Tetrahydrofolate + L-Serine (R00945, EC 2.1.2.1). Catalysed by glycine hydroxymethyltransferase: for (26240270), G6M90_00g070250 (26246525).
(7) L-Serine + Glyoxylate <=> Hydroxypyruvate + Glycine (R00588, EC 2.6.1.45). Catalysed by alanine-glyoxylate transaminase / serine-glyoxylate transaminase / serine-pyruvate transaminase: AGX1.
(8) Hydroxypyruvate => D-Glycerate. Reaction R01388 or R01392. No gene is listed for this step.
(9) D-Glycerate => 3-Phospho-D-glycerate. ATP + D-Glycerate <=> ADP + 3-Phospho-D-glycerate (R01514, EC 2.7.1.31). Catalysed by D-glycerate 3-kinase: G6M90_00g024940 (26237531).
(10) From the product of step 7: Glycine => Ammonia. Reaction R01221 (gcvP, dld1, G6M90_00g098420, gcvH), as in step 4 of reaction sequence 6.

[Reaction sequence 10 (genes listed for only part of it)]
(1) Phosphoenolpyruvate => Oxaloacetate. Reaction R00345. No gene is listed for this step.
(2) Oxaloacetate <=> L-Aspartate. L-Aspartate + 2-Oxoglutarate <=> Oxaloacetate + L-Glutamate (R00355, EC 2.6.1.1). Catalysed by aspartate aminotransferase, cytoplasmic: AAT2 (26237680), aat2 (26242357); aspartate aminotransferase, mitochondrial: Got2 (26241830).
(3) L-Aspartate <=> Oxaloacetate. Reaction R00355 (AAT2, aat2, Got2), as in step 2 of reaction sequence 10.
(4) Oxaloacetate <=> (S)-Malate. Reaction R00342 (MDH1_0, MDH1_1), as in step 10 of reaction sequence 3.
(5) (S)-Malate <=> Pyruvate. (S)-Malate + NAD+ <=> Pyruvate + CO2 + NADH + H+ (R00214, EC 1.1.1.38). Catalysed by malate dehydrogenase (oxaloacetate-decarboxylating): MAE1 (26237434).
(6) Pyruvate <=> L-Alanine. L-Alanine + 2-Oxoglutarate <=> Pyruvate + L-Glutamate (R00258, EC 2.6.1.2). Catalysed by alanine transaminase: G6M90_00g039030 (26239821).
(7) L-Alanine <=> Pyruvate. Reaction R00258 (G6M90_00g039030), as in step 6 of reaction sequence 10.
(8) Pyruvate => Phosphoenolpyruvate. Reaction R00206. No gene is listed for this step.

[Further reactions]
  (S)-Methylmalonyl-CoA => (R)-Methylmalonyl-CoA. (R)-Methylmalonyl-CoA <=> (S)-Methylmalonyl-CoA (R02765, EC 5.1.99.1). Catalysed by methylmalonyl-CoA/ethylmalonyl-CoA epimerase: G6M90_00g095210 (26241232).
  Crotonoyl-CoA <=> (S)-3-Hydroxybutanoyl-CoA. (S)-3-Hydroxybutanoyl-CoA <=> Crotonoyl-CoA + H2O (R03026, EC 4.2.1.17). Catalysed by enoyl-CoA hydratase: ECHS1, G6M90_00g046290.
  Acetoacetyl-CoA <=> Acetyl-CoA. 2 Acetyl-CoA <=> CoA + Acetoacetyl-CoA (R00238, EC 2.3.1.9). Catalysed by acetyl-CoA C-acetyltransferase: acat1 (26237666), erg10 (26245920).
  Pyruvate => Phosphoenolpyruvate. ATP + Pyruvate + H2O <=> AMP + Phosphoenolpyruvate + Orthophosphate (R00199, EC 2.7.9.2). Catalysed by pyruvate, water dikinase: ppsA (26243798).
  (2S)-Ethylmalonyl-CoA <=> (2R)-Ethylmalonyl-CoA (R09979, EC 5.1.99.1). Catalysed by methylmalonyl-CoA/ethylmalonyl-CoA epimerase: G6M90_00g095210.
  Pyruvate => Oxaloacetate. ATP + Pyruvate + HCO3- <=> ADP + Orthophosphate + Oxaloacetate (R00344, EC 6.4.1.1). Catalysed by pyruvate carboxylase: pyc_1 (26240443).
  Acetate <=> Acetyl phosphate. ATP + Acetate <=> ADP + Acetyl phosphate (R00315, EC 2.7.2.1). Catalysed by acetate kinase: G6M90_00g109250 (26243316).
  Acetate => Acetyl-CoA. ATP + Acetate + CoA <=> AMP + Diphosphate + Acetyl-CoA (R00235, EC 6.2.1.1). Catalysed by acetyl-CoA synthetase: acu-5 (26242425).
  Glycerone => Glycerone phosphate. ATP + Glycerone <=> ADP + Glycerone phosphate (R01011, EC 2.7.1.29). Catalysed by triose/dihydroxyacetone kinase / FAD-AMP lyase (cyclizing): DAK (26238890), dak1 (26245064).
  Oxaloacetate => Phosphoenolpyruvate. ATP + Oxaloacetate <=> ADP + Phosphoenolpyruvate + CO2 (R00341, EC 4.1.1.49). Catalysed by phosphoenolpyruvate carboxykinase (ATP): acu-6 (26239871).
  (S)-Malate <=> Pyruvate + CO2. (S)-Malate + NADP+ <=> Pyruvate + CO2 + NADPH + H+ (R00216, EC 1.1.1.40). Catalysed by malate dehydrogenase (oxaloacetate-decarboxylating)(NADP+): malA (26243435).
  O-Acetyl-L-serine + Hydrogen sulfide => L-Cysteine. O-Acetyl-L-serine + Hydrogen sulfide <=> L-Cysteine + Acetate (R00897, EC 2.5.1.47). Catalysed by cysteine synthase: cys-17 (26238475), cys-12 (26242864); O-acetylhomoserine/O-acetylserine sulfhydrylase: cysD (26239418).
  D-Ribose 5-phosphate <=> 5-Phospho-alpha-D-ribose 1-diphosphate. ATP + D-Ribose 5-phosphate <=> AMP + 5-Phospho-alpha-D-ribose 1-diphosphate (R01049, EC 2.7.6.1). Catalysed by ribose-phosphate pyrophosphokinase: PRS1 (26241783), KPR5 (26241887), PRPS2 (90967633).
  2-Methylcitrate => (Z)-But-2-ene-1,2,3-tricarboxylate. 2-Methylcitrate <=> (Z)-But-2-ene-1,2,3-tricarboxylate + H2O (R04424, EC 4.2.1.79). Catalysed by 2-methylcitrate dehydratase: PDH1 (26245513).
  Pyruvate => Acetyl-CoA. Pyruvate + CoA + NAD+ <=> Acetyl-CoA + CO2 + NADH + H+ (R00209, EC 1.2.1.104). Catalysed by pyruvate dehydrogenase E1 component subunit alpha: PDA1 (26244859); pyruvate dehydrogenase E1 component subunit beta: pdb1 (26243678); dihydrolipoyl dehydrogenase: dld1; pyruvate dehydrogenase E2 component (dihydrolipoyllysine-residue acetyltransferase): mrp-3 (26241751).
  Butanoyl-CoA => Crotonoyl-CoA. Butanoyl-CoA + FAD <=> FADH2 + Crotonoyl-CoA (R01175, EC 1.3.3.6). Catalysed by acyl-CoA oxidase: POX1, ACX1.
  (S)-3-Hydroxybutanoyl-CoA <=> Acetoacetyl-CoA. (S)-3-Hydroxybutanoyl-CoA + NADP+ <=> Acetoacetyl-CoA + NADPH + H+ (R01976, EC 1.1.1.157). Catalysed by 3-hydroxybutyryl-CoA dehydrogenase: G6M90_00g004300 (26245112).
  2-Oxoglutarate => Succinyl-CoA. 2-Oxoglutarate + CoA + NAD+ <=> Succinyl-CoA + CO2 + NADH + H+ (R08549, EC 1.2.1.105). Catalysed by 2-oxoglutarate dehydrogenase E1 component: KGD1; dihydrolipoyl dehydrogenase: dld1; 2-oxoglutarate dehydrogenase E2 component (dihydrolipoamide succinyltransferase): KGD2.
  alpha-D-Glucose 6-phosphate <=> beta-D-Fructose 6-phosphate (R02740, EC 5.3.1.9). Catalysed by glucose-6-phosphate isomerase: pgi-1.
  L-Serine => Ammonia + Pyruvate. L-Serine <=> Pyruvate + Ammonia (R00220, EC 4.3.1.17, 4.3.1.19). Catalysed by threonine dehydratase: ILV1 (26237458), G6M90_00g076140 (26241520); L-serine/L-threonine ammonia-lyase: Sds (26243361), SDL1 (26243743).
  Formate => CO2. Formate + NAD+ <=> H+ + CO2 + NADH (R00519, EC 1.17.1.9). Catalysed by formate dehydrogenase: aciA (26244998).
  D-Gluconic acid => 6-Phospho-D-gluconate. ATP + D-Gluconic acid <=> ADP + 6-Phospho-D-gluconate (R01737, EC 2.7.1.12). Catalysed by gluconokinase: G6M90_00g100200 (26240752), gntK (26243094).
  Formaldehyde => Formate. S-Formylglutathione + H2O <=> Formate + Glutathione (R00527, EC 3.1.2.12). Catalysed by S-formylglutathione hydrolase: ESD (26238130).
  Formaldehyde => Formate. Glutathione + Formaldehyde <=> S-(Hydroxymethyl)glutathione (R06982, EC 4.4.1.22). Catalysed by S-(hydroxymethyl)glutathione synthase: G6M90_00g069800 (26246567).
  Formaldehyde => Formate. S-(Hydroxymethyl)glutathione + NAD+ <=> S-Formylglutathione + NADH + H+ (R06983, EC 1.1.1.284). Catalysed by S-(hydroxymethyl)glutathione dehydrogenase / alcohol dehydrogenase: FDH1 (26241618).
  Methanol => Formaldehyde. Methanol + Oxygen <=> Formaldehyde + Hydrogen peroxide (R00608, EC 1.1.3.13). Catalysed by alcohol oxidase: MOX (26246854).
  Formamide => Formate + Ammonia. Formamide + H2O <=> Formate + Ammonia (R00524, EC 3.5.1.49). Catalysed by formamidase: G6M90_00g010490 (26238913).
  D-Glucono-1,5-lactone => D-Gluconic acid. D-Glucono-1,5-lactone + H2O <=> D-Gluconic acid (R01519, EC 3.1.1.17). Catalysed by gluconolactonase: gnl_0 (26242237), gnl_1 (26242529).

[Other genes on the map]
  Dml_1 (26245405): methylisocitrate lyase [K03417; EC 4.1.3.30]

Name of this pathway: Carbon metabolism - Metarhizium brunneum
KEGG pathway mbrn01200
Class: Pathway map

[Modules complete in this genome]
  Serine biosynthesis, glycerate-3P => serine (M00020)
  Citrate cycle, first carbon oxidation, oxaloacetate => 2-oxoglutarate (M00010)
  Citrate cycle, second carbon oxidation, 2-oxoglutarate => oxaloacetate (M00011)
  Glyoxylate cycle (M00012)
  Glycolysis, core module involving three-carbon compounds (M00002)
  Pentose phosphate pathway (Pentose phosphate cycle) (M00004)
  PRPP biosynthesis, ribose-5P => PRPP (M00005)
  Pentose phosphate pathway, oxidative phase, glucose-6P => ribulose-5P (M00006)
  Glycolysis (Embden-Meyerhof pathway), glucose => pyruvate (M00001)
  Pentose phosphate pathway, non-oxidative phase, fructose-6P => ribose-5P (M00007)
  Citrate cycle (TCA cycle, Krebs cycle) (M00009)
  Malonate semialdehyde pathway, propanoyl-CoA => acetyl-CoA (M00013)
  Glycine cleavage system (M00621)
  Pyruvate oxidation, pyruvate => acetyl-CoA (M00307)
